One subsystem of GCA_900200035.1 (dienerlab/2026_strain_course), a genome-scale metabolic model of an organism or community that the file does not name: 8 reactions and 5 genes.

1. L-Glutamate 5-semialdehyde:NAD+ oxidoreductase, EC 1.2.1.88
   H2O + NAD + L-Glutamate5-semialdehyde → 2 H+ + NADH + L-Glutamate  (cytosol)
   Genes: FZTC01000014_1_76 or FZTC01000015_1_516 or FZTC01000017_1_135 or FZTC01000019_1_121
   KEGG R00245; MetaNetX MNXR103352

2. L-glutamate 5-semialdehyde dehydratase (spontaneous)
   L-Glutamate5-semialdehyde → H2O + H+ + 1-Pyrroline-5-carboxylate  (cytosol)
   KEGG R03314; MetaNetX MNXR99897

3. (S)-1-pyrroline-5-carboxylate:NAD+ oxidoreductase, EC 1.2.1.88
   2 H2O + NAD + 1-Pyrroline-5-carboxylate → H+ + NADH + L-Glutamate  (cytosol)
   Genes: FZTC01000014_1_76 or FZTC01000015_1_516 or FZTC01000017_1_135 or FZTC01000019_1_121
   KEGG R00707; MetaNetX MNXR102301

4. (S)-1-pyrroline-5-carboxylate:NADP+ oxidoreductase, EC 1.2.1.88
   2 H2O + NADP + 1-Pyrroline-5-carboxylate → H+ + NADPH + L-Glutamate  (cytosol)
   Genes: FZTC01000014_1_76 or FZTC01000015_1_516 or FZTC01000017_1_135 or FZTC01000019_1_121
   KEGG R00708; MetaNetX MNXR106651

5. L-1-Pyrroline-3-hydroxy-5-carboxylate:NAD+ oxidoreductase, EC 1.2.1.88
   2 H2O + NAD + 3-Hydroxy-L-1-pyrroline-5-carboxylate ⇌ H+ + NADH + 4-Hydroxy-L-glutamate  (cytosol)
   Genes: FZTC01000014_1_76 or FZTC01000015_1_516 or FZTC01000017_1_135 or FZTC01000019_1_121

6. L-1-Pyrroline-3-hydroxy-5-carboxylate:NADP+ oxidoreductase, EC 1.2.1.88
   2 H2O + NADP + 3-Hydroxy-L-1-pyrroline-5-carboxylate ⇌ H+ + NADPH + 4-Hydroxy-L-glutamate  (cytosol)
   Genes: FZTC01000014_1_76 or FZTC01000015_1_516 or FZTC01000017_1_135 or FZTC01000019_1_121

7. L-erythro-4-Hydroxyglutamate:NAD+ oxidoreductase, EC 1.2.1.88
   2 H+ + NADH + 4-Hydroxy-L-glutamate ⇌ H2O + NAD + L-4-Hydroxyglutamatesemialdehyde  (cytosol)
   Genes: FZTC01000014_1_76 or FZTC01000015_1_516 or FZTC01000017_1_135 or FZTC01000019_1_121

8. proline oxidase, EC 1.5.5.2
   L-Proline + Ubiquinone-8 → H+ + 1-Pyrroline-5-carboxylate + Ubiquinol-8  (cytosol)
   Genes: FZTC01000015_1_159 or FZTC01000017_1_135

Subsystem: L-proline degradation I